Aminoacyl-tRNA biosynthesis in Arabidopsis thaliana
Subsystem of Model Exported from COBRA Toolbox (emilpaulitz/PCM), a genome-scale metabolic model of Arabidopsis thaliana. It holds 21 reactions and 15 genes.

1. L-alanine:tRNA(Ala) ligase (AMP-forming) (R03038), EC 6.1.1.7
   Adenosine 5-triphosphate + L-Alanine + tRNA(Ala) -> Diphosphate, Pyrophosphate + Adenosine 5-monophosphate + L-Alanyl-tRNA  (chloroplast)
   Genes: EMB1030
   Note: Imported from aragem model, gpr from Uniprot

2. L-Cysteine:tRNA(Cys) ligase (AMP-forming) (R03650), EC 6.1.1.16
   Adenosine 5-triphosphate + Cysteine + tRNA(Cys) <-> Diphosphate, Pyrophosphate + Adenosine 5-monophosphate + L-Cysteinyl-tRNA(Cys)  (chloroplast)
   Genes: SYCO ARATH

3. L-Methionine:tRNAMet ligase (AMP-forming) (R03659), EC 6.1.1.10
   Adenosine 5-triphosphate + L-Methionine + tRNA(Met) <-> Diphosphate, Pyrophosphate + Adenosine 5-monophosphate + L-Methionyl-tRNA  (chloroplast)
   Genes: OVA1

4. L-Isoleucine:tRNA(Ile) ligase (AMP-forming) (R03656), EC 6.1.1.5
   Adenosine 5-triphosphate + L-Isoleucine + tRNA(Ile) <-> Diphosphate, Pyrophosphate + Adenosine 5-monophosphate + L-Isoleucyl-tRNA(Ile)  (chloroplast)
   Genes: OVA2

5. L-Valine:tRNAVal ligase (AMP-forming) (R03665), EC 6.1.1.9
   Adenosine 5-triphosphate + L-Valine + tRNA(Val) <-> Diphosphate, Pyrophosphate + Adenosine 5-monophosphate + L-Valyl-tRNA(Val)  (chloroplast)
   Genes: EMB2247

6. L-Tryptophan -tRNA(Trp) ligase (AMP-forming) (R03664), EC 6.1.1.2
   Adenosine 5-triphosphate + L-Tryptophan + tRNA(Trp) <-> Diphosphate, Pyrophosphate + Adenosine 5-monophosphate + L-Tryptophanyl-tRNA(Trp)  (chloroplast)
   Genes: OVA4

7. L-glutamine:tRNA(Gln) ligase (AMP-forming) (R03652), EC 6.1.1.18
   Adenosine 5-triphosphate + Glutamine + tRNA(Gln) <-> Diphosphate, Pyrophosphate + Adenosine 5-monophosphate + Glutaminyl-tRNA  (chloroplast)

8. L-histidine:tRNA(His) ligase (AMP-forming) (R03655), EC 6.1.1.21
   Adenosine 5-triphosphate + L-Histidine + tRNA(His) <-> Diphosphate, Pyrophosphate + Adenosine 5-monophosphate + L-Histidyl-tRNA(His)  (chloroplast)

9. L-leucine:tRNA(Leu) ligase (AMP-forming) (R03657), EC 6.1.1.4
   Adenosine 5-triphosphate + L-Leucine + tRNA(Leu) <-> Diphosphate, Pyrophosphate + Adenosine 5-monophosphate + L-Leucyl-tRNA  (chloroplast)

10. L-phenylalanine:tRNA(Ala) ligase (AMP-forming) (R03660), EC 6.1.1.20
   Adenosine 5-triphosphate + Phenylalanine + tRNA(Phe) <-> Diphosphate, Pyrophosphate + Adenosine 5-monophosphate + L-Phenylalanyl-tRNA(Phe)  (chloroplast)

11. L-threonine:tRNA(Thr) ligase (AMP-forming) (R03663), EC 6.1.1.3
   Adenosine 5-triphosphate + L-Threonine + tRNA(Thr) <-> Diphosphate, Pyrophosphate + Adenosine 5-monophosphate + L-Threonyl-tRNA(Thr)  (chloroplast)

12. L-arginine:tRNA(Arg) ligase (AMP-forming) (R03646), EC 6.1.1.19
   Adenosine 5-triphosphate + L-Arginine + tRNA(Arg) -> Diphosphate, Pyrophosphate + Adenosine 5-monophosphate + L-Arginyl-tRNA(Arg)  (chloroplast)
   Genes: emb1027
   Note: Imported from aragem model, gpr from Uniprot

13. glycine:tRNA(Gly) ligase (AMP-forming) (R03654), EC 6.1.1.14
   Adenosine 5-triphosphate + Glycine + tRNA(Gly) -> Diphosphate, Pyrophosphate + Adenosine 5-monophosphate + Glycyl-tRNA(Gly)  (chloroplast)
   Genes: EDD1
   Note: Imported from aragem model, gpr from Uniprot

14. L-serine:tRNA(Ser) ligase (AMP-forming) (R03662), EC 6.1.1.11
   Adenosine 5-triphosphate + Serine + tRNA(Ser) -> Diphosphate, Pyrophosphate + Adenosine 5-monophosphate + L-Seryl-tRNA(Ser)  (chloroplast)
   Genes: SRS
   Note: Imported from aragem model, gpr from Uniprot

15. L-lysine:tRNALys ligase (AMP-forming) (R03658), EC 6.1.1.6
   Adenosine 5-triphosphate + Lysine + tRNA(Lys) -> Diphosphate, Pyrophosphate + Adenosine 5-monophosphate + L-Lysyl-tRNA  (chloroplast)
   Genes: OVA5
   Note: Imported from aragem model, gpr from Uniprot

16. L-asparagine:tRNA(Asn) ligase (AMP-forming) (R03648), EC 6.1.1.22
   Adenosine 5-triphosphate + L-Asparagine + tRNA(Asn) -> Diphosphate, Pyrophosphate + Adenosine 5-monophosphate + L-Asparaginyl-tRNA(Asn)  (chloroplast)
   Genes: NS1
   Note: Imported from aragem model, gpr from Uniprot

17. L-aspartate:tRNA(Asp) ligase (AMP-forming) (R05577), EC 6.1.1.12, 6.1.1.23
   Adenosine 5-triphosphate + Aspartate + tRNA(Asp) -> Diphosphate, Pyrophosphate + Adenosine 5-monophosphate + L-Aspartyl-tRNA(Asp)  (chloroplast)
   Genes: AT4G33760
   Note: Imported from aragem model, gpr from Uniprot

18. L-tyrosine:tRNA(Tyr) ligase (AMP-forming) (R02918), EC 6.1.1.1
   Adenosine 5-triphosphate + L-Tyrosine + tRNA(Tyr) -> Diphosphate, Pyrophosphate + Adenosine 5-monophosphate + L-Tyrosyl-tRNA(Tyr)  (chloroplast)
   Genes: EMB2768
   Note: Imported from aragem model, gpr from Uniprot

19. L-proline:tRNA(Pro) ligase (AMP-forming) (R03661), EC 6.1.1.15
   Adenosine 5-triphosphate + L-Proline + tRNA(Pro) -> Diphosphate, Pyrophosphate + Adenosine 5-monophosphate + L-Prolyl-tRNA(Pro)  (chloroplast)
   Genes: OVA6
   Note: Imported from aragem model, gpr from Uniprot

20. L-glutamate:tRNA(Gln) ligase (AMP-forming) (R03651), EC 6.1.1.24
   Adenosine 5-triphosphate + Glutamate + tRNA(Gln) -> Diphosphate, Pyrophosphate + Adenosine 5-monophosphate + L-Glutamyl-tRNA(Gln)  (chloroplast)
   Note: Evidence and GPR from Uniprot or BRENDA

21. Glu-tRNA(Gln):L-glutamine amido-ligase (ADP-forming) (R03905), EC 6.3.5.7
   H2O, water + Adenosine 5-triphosphate + Glutamine + L-Glutamyl-tRNA(Gln) -> Adenosine 5-diphosphate + Orthophosphate + Glutamate + H+, proton + Glutaminyl-tRNA  (chloroplast)
   Genes: AT3G25660
   Note: Evidence and GPR from Uniprot or BRENDA

Genes: EMB1030, emb1027, SYCO ARATH, EDD1, SRS, OVA5, OVA1, NS1, OVA2, EMB2247, AT4G33760, EMB2768, OVA4, OVA6, AT3G25660